Reactions with no subsystem in Escherichia coli str. K-12 substr. MG1655 (part 1 of 4)
Subsystem of Orth2011_E.coli_MetabolicNetwork (findCP/findCPcli), a genome-scale metabolic model of Escherichia coli str. K-12 substr. MG1655. It holds 764 reactions and 140 genes.

1. (R)-Propane-1,2-diol exchange
   => Closed in the default model.

2. (S)-Propane-1,2-diol exchange
   => Closed in the default model.

3. 1,4-alpha-D-glucan exchange
   => Closed in the default model.

4. 1,5-Diaminopentane exchange
   => Closed in the default model.

5. 2',3'-Cyclic AMP exchange
   => Closed in the default model.

6. 2',3'-Cyclic CMP exchange
   => Closed in the default model.

7. 2',3'-Cyclic GMP exchange
   => Closed in the default model.

8. 2',3'-Cyclic UMP exchange
   => Closed in the default model.

9. 2,3-diaminopropionate exchange
   => Closed in the default model.

10. meso-2,6-Diaminoheptanedioate exchange
   => Closed in the default model.

11. 2-Dehydro-3-deoxy-D-gluconate exchange
   => Closed in the default model.

12. 3,4-Dihydroxyphenylacetaldehyde exchange
   => Closed in the default model.

13. 3'-AMP exchange
   => Closed in the default model.

14. 3'-cmp exchange
   => Closed in the default model.

15. 3'-GMP exchange
   => Closed in the default model.

16. 3-hydroxycinnamic acid exchange
   => Closed in the default model.

17. 3-Hydroxypropanoate exchange
   => Closed in the default model.

18. 3-(3-hydroxy-phenyl)propionate exchange
   => Closed in the default model.

19. 3'-UMP exchange
   => Closed in the default model.

20. 4-Aminobutanoate exchange
   => Closed in the default model.

21. 4-Hydroxyphenylacetaldehyde exchange
   => Closed in the default model.

22. 5-Dehydro-D-gluconate exchange
   => Closed in the default model.

23. 5-Methylthio-D-ribose exchange
   => Closed in the default model.

24. L-alanine-D-glutamate exchange
   => Closed in the default model.

25. L-alanine-D-glutamate-meso-2,6-diaminoheptanedioate exchange
   => Closed in the default model.

26. L-alanine-D-glutamate-meso-2,6-diaminoheptanedioate-D-alanine exchange
   => Closed in the default model.

27. L-alanine-L-glutamate exchange
   => Closed in the default model.

28. Acetate exchange
   => Closed in the default model.

29. Acetoacetate exchange
   => Closed in the default model.

30. Acetaldehyde exchange
   => Closed in the default model.

31. N-Acetyl-D-galactosamine exchange
   => Closed in the default model.

32. N-Acetyl-D-galactosamine 1-phosphate exchange
   => Closed in the default model.

33. N-Acetyl-D-glucosamine exchange
   => Closed in the default model.

34. N-Acetyl-D-glucosamine 1-phosphate exchange
   => Closed in the default model.

35. N-Acetyl-D-mannosamine exchange
   => Closed in the default model.

36. N-Acetylmuramate exchange
   => Closed in the default model.

37. N-Acetylneuraminate exchange
   => Closed in the default model.

38. O-Acetyl-L-serine exchange
   => Closed in the default model.

39. Adenine exchange
   => Closed in the default model.

40. Adenosine exchange
   => Closed in the default model.

41. Adenosylcobalamin exchange
   => Closed in the default model.

42. Agmatine exchange
   => Closed in the default model.

43. 2-Oxoglutarate exchange
   => Closed in the default model.

44. beta-Alanine exchange
   => Closed in the default model.

45. D-Alanine exchange
   => Closed in the default model.

46. L-Alanine exchange
   => Closed in the default model.

47. D-Alanyl-D-alanine exchange
   => Closed in the default model.

48. D-Allose exchange
   => Closed in the default model.

49. Allantoin exchange
   => Closed in the default model.

50. AMP exchange
   => Closed in the default model.

51. N-Acetyl-D-glucosamine(anhydrous)N-Acetylmuramic acid exchange
   => Closed in the default model.

52. L-Arabinose exchange
   => Closed in the default model.

53. Arbutin exchange
   => Closed in the default model.

54. L-Arginine exchange
   => Closed in the default model.

55. L-Ascorbate exchange
   => Closed in the default model.

56. L-Asparagine exchange
   => Closed in the default model.

57. arsenite exchange
   => Closed in the default model.

58. L-Aspartate exchange
   => Closed in the default model.

59. Biotin exchange
   => Closed in the default model.

60. Butyrate (n-C4:0) exchange
   => Closed in the default model.

61. butanesulfonate exchange
   => Closed in the default model.

62. Cobinamide exchange
   => Closed in the default model.

63. Cob(I)alamin exchange
   =>

64. Cadmium exchange
   => Closed in the default model.

65. Cys-Gly exchange
   => Closed in the default model.

66. Choline exchange
   => Closed in the default model.

67. chitobiose exchange
   => Closed in the default model.

68. Citrate exchange
   => Closed in the default model.

69. CMP exchange
   => Closed in the default model.

70. L-Carnitine exchange
   => Closed in the default model.

71. D-carnitine exchange
   => Closed in the default model.

72. Cytosine exchange
   => Closed in the default model.

73. Hydrogen cyanide exchange
   => Closed in the default model.

74. Cyanate exchange
   => Closed in the default model.

75. D-Cysteine exchange
   => Closed in the default model.

76. L-Cysteine exchange
   => Closed in the default model.

77. Cytidine exchange
   => Closed in the default model.

78. Deoxyadenosine exchange
   => Closed in the default model.

79. dAMP exchange
   => Closed in the default model.

80. Decanoate (n-C10:0) exchange
   => Closed in the default model.

81. dCMP exchange
   => Closed in the default model.

82. Deoxycytidine exchange
   => Closed in the default model.

83. Dodecanoate (n-C12:0) exchange
   => Closed in the default model.

84. dGMP exchange
   => Closed in the default model.

85. Deoxyguanosine exchange
   => Closed in the default model.

86. Dihydroxyacetone exchange
   => Closed in the default model.

87. dIMP exchange
   => Closed in the default model.

88. Deoxyinosine exchange
   => Closed in the default model.

89. Dimethyl sulfide exchange
   => Closed in the default model.

90. Dimethyl sulfoxide exchange
   => Closed in the default model.

91. Dopamine exchange
   => Closed in the default model.

92. dTMP exchange
   => Closed in the default model.

93. dUMP exchange
   => Closed in the default model.

94. Deoxyuridine exchange
   => Closed in the default model.

95. Ethanolamine exchange
   => Closed in the default model.

96. ethanesulfonate exchange
   =>

97. Ethanol exchange
   => Closed in the default model.

98. D-fructose 6-phosphate exchange
   => Closed in the default model.

99. Formaldehyde exchange
   => Closed in the default model.

100. Fe(III)dicitrate exchange
   => Closed in the default model.

101. ferric 2,3-dihydroxybenzoylserine exchange
   => Closed in the default model.

102. Formate exchange
   => Closed in the default model.

103. D-Fructose exchange
   => Closed in the default model.

104. fructoselysine exchange
   => Closed in the default model.

105. D-Fructuronate exchange
   => Closed in the default model.

106. L-Fucose exchange
   => Closed in the default model.

107. Fumarate exchange
   => Closed in the default model.

108. D-Glucose 1-phosphate exchange
   => Closed in the default model.

109. sn-Glycero-3-phosphocholine exchange
   => Closed in the default model.

110. sn-Glycero-3-phosphoethanolamine exchange
   => Closed in the default model.

111. Glycerophosphoglycerol exchange
   => Closed in the default model.

112. sn-Glycero-3-phospho-1-inositol exchange
   => Closed in the default model.

113. Glycerophosphoserine exchange
   => Closed in the default model.

114. D-Glucose 6-phosphate exchange
   => Closed in the default model.

115. D-Galactose exchange
   => Closed in the default model.

116. beta D-Galactose exchange
   => Closed in the default model.

117. alpha-D-Galactose 1-phosphate exchange
   => Closed in the default model.

118. D-Galactarate exchange
   => Closed in the default model.

119. D-Galactonate exchange
   => Closed in the default model.

120. L-Galactonate exchange
   => Closed in the default model.

121. Galactitol exchange
   => Closed in the default model.

122. D-Galacturonate exchange
   => Closed in the default model.

123. D-Glucosamine exchange
   => Closed in the default model.

124. D-Glucosamine 6-phosphate exchange
   => Closed in the default model.

125. gamma-butyrobetaine exchange
   => Closed in the default model.

126. GDP exchange
   => Closed in the default model.

127. D-Gluconate exchange
   => Closed in the default model.

128. D-Glucarate exchange
   => Closed in the default model.

129. D-Glucuronate exchange
   => Closed in the default model.

130. D-Glucuronate 1-phosphate exchange
   => Closed in the default model.

131. L-Glutamine exchange
   => Closed in the default model.

132. L-Glutamate exchange
   => Closed in the default model.

133. Glycine exchange
   => Closed in the default model.

134. D-Glyceraldehyde exchange
   => Closed in the default model.

135. Glycine betaine exchange
   => Closed in the default model.

136. Glycerol exchange
   => Closed in the default model.

137. (R)-Glycerate exchange
   => Closed in the default model.

138. Glycerol 2-phosphate exchange
   => Closed in the default model.

139. Glycerol 3-phosphate exchange
   => Closed in the default model.

140. Glycolate exchange
   => Closed in the default model.

141. GMP exchange
   => Closed in the default model.

142. Guanosine exchange
   => Closed in the default model.

143. Oxidized glutathione exchange
   => Closed in the default model.

144. Reduced glutathione exchange
   => Closed in the default model.

145. GTP exchange
   => Closed in the default model.

146. Guanine exchange
   => Closed in the default model.

147. H2 exchange
   => Closed in the default model.

148. Hydrogen peroxide exchange
   =>

149. Hydrogen sulfide exchange
   => Closed in the default model.

150. Hexadecanoate (n-C16:0) exchange
   => Closed in the default model.

151. hexadecenoate (n-C16:1) exchange
   => Closed in the default model.

152. Hg2+ exchange
   => Closed in the default model.

153. L-Histidine exchange
   => Closed in the default model.

154. L-Homoserine exchange
   => Closed in the default model.

155. Hexanoate (n-C6:0) exchange
   => Closed in the default model.

156. Hypoxanthine exchange
   => Closed in the default model.

157. L-Idonate exchange
   => Closed in the default model.

158. L-Isoleucine exchange
   => Closed in the default model.

159. IMP exchange
   => Closed in the default model.

160. Indole exchange
   => Closed in the default model.

161. myo-Inositol exchange
   => Closed in the default model.

162. Inosine exchange
   => Closed in the default model.

163. Isethionic acid exchange
   => Closed in the default model.

164. D-lactate exchange
   => Closed in the default model.

165. L-Lactate exchange
   => Closed in the default model.

166. Lactose exchange
   => Closed in the default model.

167. L-Leucine exchange
   => Closed in the default model.

168. Lipoate exchange
   => Closed in the default model.

169. L-Lysine exchange
   => Closed in the default model.

170. L-Lyxose exchange
   => Closed in the default model.

171. D-Malate exchange
   => Closed in the default model.

172. L-Malate exchange
   => Closed in the default model.

173. Maltose exchange
   => Closed in the default model.

174. Maltohexaose exchange
   => Closed in the default model.

175. Maltopentaose exchange
   => Closed in the default model.

176. Maltotriose exchange
   => Closed in the default model.

177. Maltotetraose exchange
   =>

178. D-Mannose exchange
   => Closed in the default model.

179. D-Mannose 6-phosphate exchange
   => Closed in the default model.

180. 2(alpha-D-Mannosyl)-D-glycerate exchange
   => Closed in the default model.

181. Melibiose exchange
   => Closed in the default model.

182. methanol exchange
   =>

183. D-Methionine exchange
   => Closed in the default model.

184. L-Methionine exchange
   => Closed in the default model.

185. L-methionine-R-sulfoxide exchange
   => Closed in the default model.

186. L-Methionine S-oxide exchange
   => Closed in the default model.

187. myo-Inositol hexakisphosphate exchange
   => Closed in the default model.

188. S-Methyl-L-methionine exchange
   => Closed in the default model.

189. D-Mannitol exchange
   => Closed in the default model.

190. methanesulfonate exchange
   => Closed in the default model.

191. Nitrous oxide exchange
   => Closed in the default model.

192. Sodium exchange
   => Closed in the default model.

193. Nicotinate exchange
   => Closed in the default model.

194. NMN exchange
   => Closed in the default model.

195. Nitric oxide exchange
   => Closed in the default model.

196. Nitrite exchange
   => Closed in the default model.

197. Nitrate exchange
   => Closed in the default model.

198. Superoxide anion exchange
   => Closed in the default model.

199. octadecanoate (n-C18:0) exchange
   => Closed in the default model.

200. octadecenoate (n-C18:1) exchange
   => Closed in the default model.

201. octanoate (n-C8:0) exchange
   => Closed in the default model.

202. Ornithine exchange
   => Closed in the default model.

203. Orotate exchange
   => Closed in the default model.

204. Phenylacetaldehyde exchange
   => Closed in the default model.

205. Phenethylamine exchange
   => Closed in the default model.

206. L-Phenylalanine exchange
   => Closed in the default model.

207. (R)-Pantothenate exchange
   => Closed in the default model.

208. Propionate exchange
   => Closed in the default model.

209. Propanal exchange
   => Closed in the default model.

210. Phenylpropanoate exchange
   => Closed in the default model.

211. Phosphonate exchange
   => Closed in the default model.

212. L-Proline exchange
   => Closed in the default model.

213. L-Prolinylglycine exchange
   => Closed in the default model.

214. psicoselysine exchange
   => Closed in the default model.

215. O-Phospho-L-serine exchange
   => Closed in the default model.

216. Putrescine exchange
   => Closed in the default model.

217. Pyridoxamine exchange
   => Closed in the default model.

218. Pyridoxal exchange
   => Closed in the default model.

219. Pyridoxine exchange
   => Closed in the default model.

220. Pyruvate exchange
   => Closed in the default model.

221. Quinate exchange
   => Closed in the default model.

222. alpha-D-Ribose 5-phosphate exchange
   => Closed in the default model.

223. D-Ribose exchange
   => Closed in the default model.

224. L-Rhamnose exchange
   => Closed in the default model.

225. D-Sorbitol exchange
   => Closed in the default model.

226. Selenate exchange
   => Closed in the default model.

227. D-Serine exchange
   => Closed in the default model.

228. L-Serine exchange
   => Closed in the default model.

229. Shikimate exchange
   => Closed in the default model.

230. selenite exchange
   => Closed in the default model.

231. sulfur dioxide exchange
   => Closed in the default model.

232. Sulfite exchange
   => Closed in the default model.

233. Spermidine exchange
   => Closed in the default model.

234. Succinate exchange
   => Closed in the default model.

235. Sucrose exchange
   => Closed in the default model.

236. sulfoacetate exchange
   => Closed in the default model.

237. D-tartrate exchange
   => Closed in the default model.

238. L-tartrate exchange
   => Closed in the default model.

239. Taurine exchange
   => Closed in the default model.

240. Thiocyanate exchange
   => Closed in the default model.

241. Thiamin exchange
   => Closed in the default model.

242. L-Threonine exchange
   => Closed in the default model.

243. L-Threonine O-3-phosphate exchange
   => Closed in the default model.

244. Thymine exchange
   => Closed in the default model.

245. Thymidine exchange
   => Closed in the default model.

246. Trimethylamine exchange
   => Closed in the default model.

247. Trimethylamine N-oxide exchange
   => Closed in the default model.

248. Trehalose exchange
   => Closed in the default model.

249. L-Tryptophan exchange
   => Closed in the default model.

250. Thiosulfate exchange
   => Closed in the default model.

251. tetradecanoate (n-C14:0) exchange
   => Closed in the default model.

252. tetradecenoate (n-C14:1) exchange
   => Closed in the default model.

253. tungstate exchange
   =>

254. Tyramine exchange
   => Closed in the default model.

255. L-Tyrosine exchange
   => Closed in the default model.

256. Phosphotyrosine exchange
   => Closed in the default model.

257. UDP-N-acetyl-D-glucosamine exchange
   => Closed in the default model.

258. UDP-N-acetyl-D-galactosamine exchange
   => Closed in the default model.

259. UDPglucose exchange
   => Closed in the default model.

260. UDPgalactose exchange
   => Closed in the default model.

261. UDP-D-glucuronate exchange
   => Closed in the default model.

262. UMP exchange
   => Closed in the default model.

263. Uracil exchange
   => Closed in the default model.

264. Urea exchange
   => Closed in the default model.

265. Uridine exchange
   => Closed in the default model.

266. L-Valine exchange
   => Closed in the default model.

267. Xanthine exchange
   => Closed in the default model.

268. Xanthosine 5'-phosphate exchange
   => Closed in the default model.

269. Xanthosine exchange
   => Closed in the default model.

270. D-Xylose exchange
   => Closed in the default model.

271. L-Xylulose exchange
   => Closed in the default model.

272. 1,2 diacylglycerol transport via flipping (periplasm to cytoplasm, n-C12:0)
   1,2-Diacyl-sn-glycerol (didodecanoyl, n-C12:0) [periplasm] => 1,2-Diacyl-sn-glycerol (didodecanoyl, n-C12:0) [cytoplasm] Closed in the default model.

273. 1,2 diacylglycerol transport via flipping (periplasm to cytoplasm, n-C14:0)
   1,2-Diacyl-sn-glycerol (ditetradecanoyl, n-C14:0) [periplasm] => 1,2-Diacyl-sn-glycerol (ditetradecanoyl, n-C14:0) [cytoplasm] Closed in the default model.

274. 1,2 diacylglycerol transport via flipping (periplasm to cytoplasm, n-C14:1)
   1,2-Diacyl-sn-glycerol (ditetradec-7-enoyl, n-C14:1) [periplasm] => 1,2-Diacyl-sn-glycerol (ditetradec-7-enoyl, n-C14:1) [cytoplasm] Closed in the default model.

275. 1,2 diacylglycerol transport via flipping (periplasm to cytoplasm, n-C16:0)
   1,2-Diacyl-sn-glycerol (dihexadecanoyl, n-C16:0) [periplasm] => 1,2-Diacyl-sn-glycerol (dihexadecanoyl, n-C16:0) [cytoplasm] Closed in the default model.

276. 1,2 diacylglycerol transport via flipping (periplasm to cytoplasm, n-C18:0)
   1,2-Diacyl-sn-glycerol (dioctadecanoyl, n-C18:0) [periplasm] => 1,2-Diacyl-sn-glycerol (dioctadecanoyl, n-C18:0) [cytoplasm] Closed in the default model.

277. 1,4-alpha-D-glucan transport via ABC system (periplasm)
   ATP + H2O => 1,4-alpha-D-glucan + ADP + H+ + Phosphate  (cytoplasm) Closed in the default model.

278. 2,3-diaminopropionate transport in via proton symport
   H+ [periplasm] => 2,3-diaminopropionate [cytoplasm] + H+ [cytoplasm] Closed in the default model.

279. 2-Acyl-sn-glycero-3-phosphatidate (n-C12:0) transporter via facilitated diffusion (periplasm)
   2-dodecanoyl-sn-glycerol 3-phosphate [periplasm] => 2-dodecanoyl-sn-glycerol 3-phosphate [cytoplasm]
   Genes: lplT Closed in the default model.

280. 2-Acyl-sn-glycero-3-phosphatidate (n-C14:0) transporter via facilitated diffusion (periplasm)
   2-tetradecanoyl-sn-glycerol 3-phosphate [periplasm] => 2-tetradecanoyl-sn-glycerol 3-phosphate [cytoplasm]
   Genes: lplT Closed in the default model.

281. 2-Acyl-sn-glycero-3-phosphatidate (n-C14:1) transporter via facilitated diffusion (periplasm)
   2-tetradec-7-enoyl-sn-glycerol 3-phosphate [periplasm] => 2-tetradec-7-enoyl-sn-glycerol 3-phosphate [cytoplasm]
   Genes: lplT Closed in the default model.

282. 2-Acyl-sn-glycero-3-phosphatidate (n-C16:0) transporter via facilitated diffusion (periplasm)
   2-hexadecanoyl-sn-glycerol 3-phosphate [periplasm] => 2-hexadecanoyl-sn-glycerol 3-phosphate [cytoplasm]
   Genes: lplT Closed in the default model.

283. 2-Acyl-sn-glycero-3-phosphatidate (n-C16:1) transporter via facilitated diffusion (periplasm)
   2-hexadec-9-enoyl-sn-glycerol 3-phosphate [periplasm] => 2-hexadec-9-enoyl-sn-glycerol 3-phosphate [cytoplasm]
   Genes: lplT Closed in the default model.

284. 2-Acyl-sn-glycero-3-phosphatidate (n-C18:0) transporter via facilitated diffusion (periplasm)
   2-octadecanoyl-sn-glycerol 3-phosphate [periplasm] => 2-octadecanoyl-sn-glycerol 3-phosphate [cytoplasm]
   Genes: lplT Closed in the default model.

285. 2-Acyl-sn-glycero-3-phosphatidate (n-C18:1) transporter via facilitated diffusion (periplasm)
   2-octadec-11-enoyl-sn-glycerol 3-phosphate [periplasm] => 2-octadec-11-enoyl-sn-glycerol 3-phosphate [cytoplasm]
   Genes: lplT Closed in the default model.

286. 2-Acyl-sn-glycero-3-phosphoethanolamine (n-C12:0) transporter via facilitated diffusion (periplasm)
   2-Acyl-sn-glycero-3-phosphoethanolamine (n-C12:0) [periplasm] => 2-Acyl-sn-glycero-3-phosphoethanolamine (n-C12:0) [cytoplasm]
   Genes: lplT Closed in the default model.

287. 2-Acyl-sn-glycero-3-phosphoethanolamine (n-C14:0) transporter via facilitated diffusion (periplasm)
   2-Acyl-sn-glycero-3-phosphoethanolamine (n-C14:0) [periplasm] => 2-Acyl-sn-glycero-3-phosphoethanolamine (n-C14:0) [cytoplasm]
   Genes: lplT Closed in the default model.

288. 2-Acyl-sn-glycero-3-phosphoethanolamine (n-C14:1) transporter via facilitated diffusion (periplasm)
   2-Acyl-sn-glycero-3-phosphoethanolamine (n-C14:1) [periplasm] => 2-Acyl-sn-glycero-3-phosphoethanolamine (n-C14:1) [cytoplasm]
   Genes: lplT Closed in the default model.

289. 2-Acyl-sn-glycero-3-phosphoethanolamine (n-C16:0) transporter via facilitated diffusion (periplasm)
   2-Acyl-sn-glycero-3-phosphoethanolamine (n-C16:0) [periplasm] => 2-Acyl-sn-glycero-3-phosphoethanolamine (n-C16:0) [cytoplasm]
   Genes: lplT Closed in the default model.

290. 2-Acyl-sn-glycero-3-phosphoethanolamine (n-C16:1) transporter via facilitated diffusion (periplasm)
   2-Acyl-sn-glycero-3-phosphoethanolamine (n-C16:1) [periplasm] => 2-Acyl-sn-glycero-3-phosphoethanolamine (n-C16:1) [cytoplasm]
   Genes: lplT Closed in the default model.

291. 2-Acyl-sn-glycero-3-phosphoethanolamine (n-C18:0) transporter via facilitated diffusion (periplasm)
   2-Acyl-sn-glycero-3-phosphoethanolamine (n-C18:0) [periplasm] => 2-Acyl-sn-glycero-3-phosphoethanolamine (n-C18:0) [cytoplasm]
   Genes: lplT Closed in the default model.

292. 2-Acyl-sn-glycero-3-phosphoethanolamine (n-C18:1) transporter via facilitated diffusion (periplasm)
   2-Acyl-sn-glycero-3-phosphoethanolamine (n-C18:1) [periplasm] => 2-Acyl-sn-glycero-3-phosphoethanolamine (n-C18:1) [cytoplasm]
   Genes: lplT Closed in the default model.

293. 2-Acyl-sn-glycero-3-phosphoglycerol (n-C12:0) transporter via facilitated diffusion (periplasm)
   2-Acyl-sn-glycero-3-phosphoglycerol (n-C12:0) [periplasm] => 2-Acyl-sn-glycero-3-phosphoglycerol (n-C12:0) [cytoplasm]
   Genes: lplT Closed in the default model.

294. 2-Acyl-sn-glycero-3-phosphoglycerol (n-C14:0) transporter via facilitated diffusion (periplasm)
   2-Acyl-sn-glycero-3-phosphoglycerol (n-C14:0) [periplasm] => 2-Acyl-sn-glycero-3-phosphoglycerol (n-C14:0) [cytoplasm]
   Genes: lplT Closed in the default model.

295. 2-Acyl-sn-glycero-3-phosphoglycerol (n-C14:1) transporter via facilitated diffusion (periplasm)
   2-Acyl-sn-glycero-3-phosphoglycerol (n-C14:1) [periplasm] => 2-Acyl-sn-glycero-3-phosphoglycerol (n-C14:1) [cytoplasm]
   Genes: lplT Closed in the default model.

296. 2-Acyl-sn-glycero-3-phosphoglycerol (n-C16:0) transporter via facilitated diffusion (periplasm)
   2-Acyl-sn-glycero-3-phosphoglycerol (n-C16:0) [periplasm] => 2-Acyl-sn-glycero-3-phosphoglycerol (n-C16:0) [cytoplasm]
   Genes: lplT Closed in the default model.

297. 2-Acyl-sn-glycero-3-phosphoglycerol (n-C16:1) transporter via facilitated diffusion (periplasm)
   2-Acyl-sn-glycero-3-phosphoglycerol (n-C16:1) [periplasm] => 2-Acyl-sn-glycero-3-phosphoglycerol (n-C16:1) [cytoplasm]
   Genes: lplT Closed in the default model.

298. 2-Acyl-sn-glycero-3-phosphoglycerol (n-C18:0) transporter via facilitated diffusion (periplasm)
   2-Acyl-sn-glycero-3-phosphoglycerol (n-C18:0) [periplasm] => 2-Acyl-sn-glycero-3-phosphoglycerol (n-C18:0) [cytoplasm]
   Genes: lplT Closed in the default model.

299. 2-Acyl-sn-glycero-3-phosphoglycerol (n-C18:1) transporter via facilitated diffusion (periplasm)
   2-Acyl-sn-glycero-3-phosphoglycerol (n-C18:1) [periplasm] => 2-Acyl-sn-glycero-3-phosphoglycerol (n-C18:1) [cytoplasm]
   Genes: lplT Closed in the default model.

300. 3-hydroxypropionate transport via proton symport (periplasm)
   3-Hydroxypropanoate [cytoplasm] + H+ [cytoplasm] => H+ [periplasm] Closed in the default model.

301. 5-Dehydro-D-gluconate transport via proton symport, reversible (periplasm)
   H+ [periplasm] => 5-Dehydro-D-gluconate [cytoplasm] + H+ [cytoplasm]
   Genes: idnT

302. 5-Methylthio-D-ribose transport via proton symport (periplasm)
   5-Methylthio-D-ribose [cytoplasm] + H+ [cytoplasm] => H+ [periplasm] Closed in the default model.

303. acetoacetate transport via proton symport  (periplasm)
   H+ [periplasm] => Acetoacetate [cytoplasm] + H+ [cytoplasm]
   Genes: atoE Closed in the default model.

304. N-acetylneuraminate proton symport (periplasm)
   H+ [periplasm] => N-Acetylneuraminate [cytoplasm] + H+ [cytoplasm]
   Genes: nanT Closed in the default model.

305. adenine transport via proton symport (reversible) (periplasm)
   H+ [periplasm] => Adenine [cytoplasm] + H+ [cytoplasm]

306. Adenosylcobalamin transport via ABC system (periplasm)
   Adenosylcobalamin [cytoplasm] + ADP [cytoplasm] + H+ [cytoplasm] + Phosphate [cytoplasm] => Adenosylcobalamin [periplasm] + ATP [cytoplasm] + H2O [cytoplasm]

307. Adenosylcobalimin transport via ton system (extermal)
   H+ [periplasm] => Adenosylcobalamin [periplasm] + H+ [cytoplasm] Closed in the default model.

308. D-alanyl-D-alanine (DalaDala) transport via ABC system (periplasm)
   D-Alanyl-D-alanine [periplasm] + ATP [cytoplasm] + H2O [cytoplasm] => ADP [cytoplasm] + D-Alanyl-D-alanine [cytoplasm] + H+ [cytoplasm] + Phosphate [cytoplasm]

309. allantoin transport in via proton symport (periplasm)
   Allantoin [cytoplasm] + H+ [cytoplasm] => H+ [periplasm]
   Genes: allW

310. D-allose transport via ABC system (periplasm)
   ADP + D-Allose + H+ + Phosphate => ATP + H2O  (cytoplasm)

311. aerobactin secretion (to extracellular)
   aerobactin minus Fe3 [periplasm] + H+ [periplasm] => aerobactin minus Fe3 [extracellular] + H+ [cytoplasm] Closed in the default model.

312. aerobactin transport via ton system (extracellular)
   Aerobactin [extracellular] + H+ [periplasm] => Aerobactin [periplasm] + H+ [cytoplasm] Closed in the default model.

313. aerobactin transport via ABC system (periplasm)
   Aerobactin [periplasm] + ATP [cytoplasm] + H2O [cytoplasm] => ADP [cytoplasm] + Aerobactin [cytoplasm] + H+ [cytoplasm] + Phosphate [cytoplasm] Closed in the default model.

314. L-asparagine transport via ABC system (periplasm)
   ATP + H2O => ADP + L-Asparagine + H+ + Phosphate  (cytoplasm) Closed in the default model.

315. E. coli biomass objective function (iJO1366) - WT - with 53.95 GAM estimate
   0.000223 10-Formyltetrahydrofolate [cytoplasm] + 0.000223 2-Demethylmenaquinol 8 [cytoplasm] + 2.5e-05 [2Fe-2S] iron-sulfur cluster [cytoplasm] + 0.000248 [4Fe-4S] iron-sulfur cluster [cytoplasm] + 0.000223 5-Methyltetrahydrofolate [cytoplasm] + 0.000279 Acetyl-CoA [cytoplasm] + 0.000223 Adenosylcobalamin [cytoplasm] + 0.499149 L-Alanine [cytoplasm] + 0.000223 S-Adenosyl-L-methionine [cytoplasm] + 0.28742 L-Arginine [cytoplasm] + 0.234232 L-Asparagine [cytoplasm] + 0.234232 L-Aspartate [cytoplasm] + 54.12 ATP [cytoplasm] + 0.000116 bis-molybdopterin guanine dinucleotide [cytoplasm] + 2e-06 Biotin [cytoplasm] + 0.004952 Calcium [cytoplasm] + 0.000223 chorismate [cytoplasm] + 0.004952 Chloride [cytoplasm] + 0.002944 cardiolipin (tetrahexadecanoyl, n-C16:0) [periplasm] + 0.00229 cardiolipin (tetrahexadec-9-enoyl, n-C16:1) [periplasm] + 0.00118 cardiolipin (tetraoctadec-11-enoyl, n-C18:1) [periplasm] + 0.000168 CoA [cytoplasm] + 2.4e-05 Co2+ [cytoplasm] + 0.008151 core oligosaccharide lipid A [extracellular] + 0.129799 CTP [cytoplasm] + 0.000674 Cu2+ [cytoplasm] + 0.088988 L-Cysteine [cytoplasm] + 0.024805 dATP [cytoplasm] + 0.025612 dCTP [cytoplasm] + 0.025612 dGTP [cytoplasm] + 0.024805 dTTP [cytoplasm] + 0.000223 Enterochelin [cytoplasm] + 0.000223 FAD [cytoplasm] + 0.006388 Fe2+ [cytoplasm] + 0.007428 Fe3+ [cytoplasm] + 0.255712 L-Glutamine [cytoplasm] + 0.255712 L-Glutamate [cytoplasm] + 0.595297 Glycine [cytoplasm] + 0.154187 Glycogen [cytoplasm] + 0.000223 Reduced glutathione [cytoplasm] + 0.209121 GTP [cytoplasm] + 48.7529 H2O [cytoplasm] + 0.000223 Heme O [cytoplasm] + 0.092056 L-Histidine [cytoplasm] + 0.282306 L-Isoleucine [cytoplasm] + 0.18569 potassium [cytoplasm] + 0.437778 L-Leucine [cytoplasm] + 3e-06 lipoate (protein bound) [cytoplasm] + 0.333448 L-Lysine [cytoplasm] + 3.1e-05 Malonyl-CoA [cytoplasm] + 0.149336 L-Methionine [cytoplasm] + 0.008253 magnesium [cytoplasm] + 0.000223 5,10-Methylenetetrahydrofolate [cytoplasm] + 0.000658 Mn2+ [cytoplasm] + 7e-06 Molybdate [cytoplasm] + 7e-06 molybdopterin cytosine dinucleotide [cytoplasm] + 7e-06 molybdopterin guanine dinucleotide [cytoplasm] + 0.000223 Menaquinol 8 [cytoplasm] + 0.001345 two linked disacharide tripeptide murein units (uncrosslinked, middle of chain) [periplasm] + 0.000605 two disacharide linked murein units, tripeptide crosslinked tetrapeptide (A2pm->D-ala) (middle of chain) [periplasm] + 0.005381 two linked disacharide tetrapeptide murein units (uncrosslinked, middle of chain) [periplasm] + 0.005448 two disacharide linked murein units, tetrapeptide corsslinked tetrapeptide (A2pm->D-ala) (middle of chain) [periplasm] + 0.000673 three disacharide linked murein units (tetrapeptide crosslinked tetrapeptide (A2pm->D-ala) & tetrapeptide corsslinked tetrapeptide (A2pm->D-ala)) (middle of chain) [periplasm] + 0.001787 NAD+ [cytoplasm] + 4.5e-05 NADH [cytoplasm] + 0.000112 NADP+ [cytoplasm] + 0.000335 NADPH [cytoplasm] + 0.012379 Ammonium [cytoplasm] + 0.000307 nickel [cytoplasm] + 0.012366 phosphatidylethanolamine (dihexadecanoyl, n-C16:0) [cytoplasm] + 0.031798 phosphatidylethanolamine (dihexadecanoyl, n-C16:0) [periplasm] + 0.009618 phosphatidylethanolamine (dihexadec-9enoyl, n-C16:1) [cytoplasm] + 0.024732 phosphatidylethanolamine (dihexadec-9enoyl, n-C16:1) [periplasm] + 0.004957 phosphatidylethanolamine (dioctadec-11-enoyl, n-C18:1) [cytoplasm] + 0.012747 phosphatidylethanolamine (dioctadec-11-enoyl, n-C18:1) [periplasm] + 0.005707 Phosphatidylglycerol (dihexadecanoyl, n-C16:0) [cytoplasm] + 0.004892 Phosphatidylglycerol (dihexadecanoyl, n-C16:0) [periplasm] + 0.004439 Phosphatidylglycerol (dihexadec-9-enoyl, n-C16:1) [cytoplasm] + 0.003805 Phosphatidylglycerol (dihexadec-9-enoyl, n-C16:1) [periplasm] + 0.002288 Phosphatidylglycerol (dioctadec-11-enoyl, n-C18:1) [cytoplasm] + 0.001961 Phosphatidylglycerol (dioctadec-11-enoyl, n-C18:1) [periplasm] + 0.180021 L-Phenylalanine [cytoplasm] + 0.000223 Protoheme [cytoplasm] + 0.214798 L-Proline [cytoplasm] + 0.03327 Putrescine [cytoplasm] + 0.000223 Pyridoxal 5'-phosphate [cytoplasm] + 0.000223 Ubiquinol-8 [cytoplasm] + 0.000223 Riboflavin [cytoplasm] + 0.209684 L-Serine [cytoplasm] + 0.000223 Siroheme [cytoplasm] + 0.004126 Sulfate [cytoplasm] + 0.006744 Spermidine [cytoplasm] + 9.8e-05 Succinyl-CoA [cytoplasm] + 0.000223 5,6,7,8-Tetrahydrofolate [cytoplasm] + 0.000223 Thiamine diphosphate [cytoplasm] + 0.246506 L-Threonine [cytoplasm] + 0.055234 L-Tryptophan [cytoplasm] + 0.133993 L-Tyrosine [cytoplasm] + 5.5e-05 Undecaprenyl diphosphate [cytoplasm] + 0.140101 UTP [cytoplasm] + 0.411184 L-Valine [cytoplasm] + 0.000324 Zinc [cytoplasm] => 53.95 ADP [cytoplasm] + 53.95 H+ [cytoplasm] + 53.9459 Phosphate [cytoplasm] + 0.749831 Diphosphate [cytoplasm] Closed in the default model.